NT5009 (franciscozorrilla/melanie_screen_GEMs): Fatty acid synthesis
Organism: an organism or community that the file does not name
14 reactions and 6 genes.
The model file names no subsystems; reactions are grouped by the subsystem or pathway that their identifiers have in BiGG, VMH, KEGG or MetaCyc, so a group may be only a fragment of its pathway.

1. Fatty acid biosynthesis (n-C10:0)
   Acetoacetyl-ACP + 11 H+ + 3 Malonyl-[acyl-carrier protein] + 8 NADPH => 3 Acyl carrier protein + 3 CO2 + Decanoyl-ACP (n-C10:0ACP) + 4 H2O + 8 NADP+  (cytosol)
   Genes: CP001107_1_1055

2. Fatty acid biosynthesis (n-C12:0)
   Decanoyl-ACP (n-C10:0ACP) + 3 H+ + Malonyl-[acyl-carrier protein] + 2 NADPH => Acyl carrier protein + CO2 + Dodecanoyl-ACP (n-C12:0ACP) + H2O + 2 NADP+  (cytosol)
   Genes: CP001107_1_1055

3. Fatty acid biosynthesis (n-C14:0)
   Dodecanoyl-ACP (n-C12:0ACP) + 3 H+ + Malonyl-[acyl-carrier protein] + 2 NADPH => Acyl carrier protein + CO2 + H2O + Myristoyl-ACP (n-C14:0ACP) + 2 NADP+  (cytosol)
   Genes: CP001107_1_1055

4. Fatty acid biosynthesis (n-C16:0)
   3 H+ + Malonyl-[acyl-carrier protein] + Myristoyl-ACP (n-C14:0ACP) + 2 NADPH => Acyl carrier protein + CO2 + H2O + 2 NADP+ + Palmitoyl-ACP (n-C16:0ACP)  (cytosol)
   Genes: CP001107_1_1055

5. Fatty acid biosynthesis (n-C18:0)
   3 H+ + Malonyl-[acyl-carrier protein] + 2 NADPH + Palmitoyl-ACP (n-C16:0ACP) => Acyl carrier protein + CO2 + H2O + 2 NADP+ + Octadecanoyl-ACP (n-C18:0ACP)  (cytosol)
   Genes: CP001107_1_1055

6. Fatty acid biosynthesis (n-C20:0)
   3 H+ + Malonyl-[acyl-carrier protein] + 2 NADPH + Octadecanoyl-ACP (n-C18:0ACP) => Acyl carrier protein + CO2 + H2O + 2 NADP+ + Eicosanoyl-ACP (n-C20:0)  (cytosol)
   Genes: CP001107_1_1055

7. Fatty acid biosynthesis (n-C18:1)
   2 H+ + Malonyl-[acyl-carrier protein] + NADPH + Palmitoyl-ACP (n-C16:0ACP) => Acyl carrier protein + CO2 + H2O + NADP+ + Cis-octadec-11-enoyl-[acyl-carrier protein] (n-C18:1)  (cytosol)
   Genes: CP001107_1_1055

8. KAS HP2
   2 H+ + Malonyl-[acyl-carrier protein] + NADPH + Palmitoyl-ACP (n-C16:0ACP) => (R)-3-Hydroxyoctadecanoyl-[acyl-carrier protein] + Acyl carrier protein + CO2 + NADP+  (cytosol)
   Genes: CP001107_1_1055

9. Fatty acid biosynthesis (n-C16:1)
   2 H+ + Malonyl-[acyl-carrier protein] + Myristoyl-ACP (n-C14:0ACP) + NADPH => Acyl carrier protein + CO2 + H2O + Cis-hexadec-9-enoyl-[acyl-carrier protein] (n-C16:1) + NADP+  (cytosol)
   Genes: CP001107_1_1055

10. KAS HP
   2 H+ + Malonyl-[acyl-carrier protein] + Myristoyl-ACP (n-C14:0ACP) + NADPH => R-3-hydroxypalmitoyl-[acyl-carrier protein] + Acyl carrier protein + CO2 + NADP+  (cytosol)
   Genes: CP001107_1_1055

11. Fatty acid biosynthesis (n-C14:1)
   Dodecanoyl-ACP (n-C12:0ACP) + 2 H+ + Malonyl-[acyl-carrier protein] + NADPH => Acyl carrier protein + CO2 + H2O + NADP+ + Cis-tetradec-7-enoyl-[acyl-carrier protein] (n-C14:1)  (cytosol)
   Genes: CP001107_1_1055

12. B-ketoacyl synthetase (octadecanoate), EC 2.3.1.41
   Acetyl-CoA + 23 H+ + 8 Malonyl-CoA + 16 NADPH => 8 CO2 + 9 CoA + 7 H2O + 16 NADP+ + Octadecanoate (n-C18:0)  (cytosol)
   Genes: CP001107_1_2786 or (CP001107_1_2783 and CP001107_1_2786 and CP001107_1_2787 and CP001107_1_2788) or (CP001107_1_2785 and CP001107_1_2786 and CP001107_1_2787 and CP001107_1_2788)

13. B-ketoacyl synthetase (n-C18:1)
   Acetyl-CoA + 22 H+ + 8 Malonyl-CoA + 15 NADPH => 8 CO2 + 9 CoA + 7 H2O + 15 NADP+ + Octadecenoate (n-C18:1)  (cytosol)
   Genes: CP001107_1_2786 or (CP001107_1_2783 and CP001107_1_2786 and CP001107_1_2787 and CP001107_1_2788) or (CP001107_1_2785 and CP001107_1_2786 and CP001107_1_2787 and CP001107_1_2788)

14. B-ketoacyl synthetase (n-C16:1)
   Acetyl-CoA + 19 H+ + 7 Malonyl-CoA + 13 NADPH => 7 CO2 + 8 CoA + 6 H2O + Hexadecenoate (n-C16:1) + 13 NADP+  (cytosol)
   Genes: CP001107_1_2786 or (CP001107_1_2783 and CP001107_1_2786 and CP001107_1_2787 and CP001107_1_2788) or (CP001107_1_2785 and CP001107_1_2786 and CP001107_1_2787 and CP001107_1_2788)

Genes: CP001107_1_1055, CP001107_1_2786, CP001107_1_2783, CP001107_1_2787, CP001107_1_2788, CP001107_1_2785